Gut microbiome atlas model msp_0577: Carbon fixation in photosynthetic organisms
Organism: [Clostridium] sp. CAG:1013 (metagenomic species pangenome msp_0577)
3 reactions.
The model file names no subsystems; reactions are grouped by the subsystem or pathway that their identifiers have in BiGG, VMH, KEGG or MetaCyc, so a group may be only a fragment of its pathway.

1. D-Fructose 6-phosphate:D-glyceraldehyde-3-phosphate glycolaldehyde, EC 2.2.1.1
   D-fructose-6-phosphate + Glyceraldehyde3-phosphate ⇌ D-Xylulose5-phosphate + D-Erythrose4-phosphate  (cytosol)

2. Sedoheptulose 1,7-bisphosphate D-glyceraldehyde-3-phosphate-lyase, EC 4.1.2.13
   Sedoheptulose 1,7-bisphosphate ⇌ Glycerone-phosphate + D-Erythrose4-phosphate  (cytosol)

3. ATP:sedoheptulose 7-phosphate, EC 2.7.1.14
   ATP + Volemulose → ADP + Sedoheptulose7-phosphate  (cytosol)